bin_015 (David-Lee86/min-com-choc): tRNA processing
Organism: an organism or community that the file does not name
10 reactions and 5 genes.

1. RXN0-6481
   a tRNA precursor with a 5' extension and a short 3' extension + phosphate -> a tRNA precursor with a 5' extension + a ribonucleoside diphosphate  (cytosol)
   Genes: bin_015_contig14_77576_78454_-

2. RXN0-6480
   a tRNA precursor with a 5' extension + H2O -> an uncharged tRNA + a tRNA fragment  (cytosol)
   Genes: bin_015_contig4_112683_112979_+

3. RXN0-6482
   a tRNA precursor with a short 3' extension + phosphate -> an uncharged tRNA + a ribonucleoside diphosphate  (cytosol)
   Genes: bin_015_contig14_77576_78454_-

4. RXN0-6484
   a tRNA precursor with a short 3' extension -> an uncharged tRNA + a nucleoside 5'-monophosphate  (cytosol)
   Genes: bin_015_contig4_128731_128973_-

5. RXN0-6483
   a tRNA precursor with a 5' extension and a short 3' extension -> a tRNA precursor with a 5' extension + a ribonucleoside 5'-monophosphate  (cytosol)
   Genes: bin_015_contig4_128731_128973_-

6. RNase P
   a tRNA precursor with a 5' extension and a short 3' extension + H2O -> a tRNA precursor with a short 3' extension + a tRNA fragment  (cytosol)
   Genes: bin_015_contig4_112683_112979_+

7. RXN0-6479
   a tRNA precursor with a 5' extension and a long 3' trailer + H2O -> a tRNA precursor with a 5' extension and a short 3' extension + a nucleoside 5'-monophosphate  (cytosol)

8. 5'-exoribonuclease (misleading)
   a tRNA precursor with a 5' extension and a long 3' trailer + H2O -> a tRNA precursor with a 5' extension + a ribonucleoside 5'-monophosphate  (cytosol)

9. RXN0-6485
   a polycistronic tRNA precursor + H2O -> a tRNA precursor with a 5' extension and a short 3' extension + a polycistronic tRNA precursor  (cytosol)
   Genes: (bin_015_contig11_4451_5116_-) or (bin_015_contig11_9393_9992_-)

10. RXN0-6478
   a polycistronic tRNA precursor + H2O -> a tRNA precursor with a 5' extension and a long 3' trailer + a polycistronic tRNA precursor  (cytosol)
   Genes: (bin_015_contig11_4451_5116_-) or (bin_015_contig11_9393_9992_-)